Organism: Rattus norvegicus
Category: Metabolic

Reactions and transport
1. NADH + Dihydroxyacetone phosphate + Hydrogen Ion => NAD + Glycerol 3-phosphate; catalyst: Glycerol-3-phosphate dehydrogenase [NAD(+)], cytoplasmic (Gpd1l)
2. Anteisoheneicosanoyl-CoA + Glycerol 3-phosphate => Coenzyme A + LPA(a-21:0/0:0); catalyst: Glycerol-3-phosphate acyltransferase 2, mitochondrial (Gpat2)
3. Transport: LPA(a-21:0/0:0) [Mitochondrial Outer Membrane] => LPA(a-21:0/0:0) [Endoplasmic Reticulum Membrane]
4. Isotridecanoyl-CoA + LPA(a-21:0/0:0) => Coenzyme A + PA(a-21:0/i-13:0); catalyst: 1-acylglycerol-3-phosphate O-acyltransferase 1
5. Water + PA(a-21:0/i-13:0) => DG(a-21:0/i-13:0/0:0) + Phosphate; catalyst: Lipin 2
6. DG(a-21:0/i-13:0/0:0) + Isotridecanoyl-CoA => Coenzyme A + TG(a-21:0/i-13:0/i-13:0); catalyst: Diacylglycerol O-acyltransferase (Dgat1)

Linked pathways
Glycolysis via Dihydroxyacetone phosphate

Proteins
Glycerol-3-phosphate dehydrogenase [NAD(+)] (Gpd1l, D3ZAP9); Glycerol-3-phosphate acyltransferase 2, mitochondrial (Gpat2, D3ZI76); 1-acylglycerol-3-phosphate O-acyltransferase 1; Lipin 2; Diacylglycerol O-acyltransferase 1 (Dgat1, Q9ERM3)

Metabolites
Anteisoheneicosanoyl-CoA; Coenzyme A; DG(a-21:0/i-13:0/0:0); Dihydroxyacetone phosphate; Glycerol 3-phosphate; Hydrogen Ion; Isotridecanoyl-CoA; LPA(a-21:0/0:0); NAD; NADH; PA(a-21:0/i-13:0); Phosphate; TG(a-21:0/i-13:0/i-13:0); Water

Summary
A triglyceride (TG, triacylglycerol, TAG, or triacylglyceride) is an ester derived from glycerol and three fatty acids. Triglycerides are the main constituents of body fat in humans and other animals, as well as vegetable fat. They are also present in the blood to enable the bidirectional transference of adipose fat and blood glucose from the liver, and are a major component of human skin oils (Wikipedia). De novo biosynthesis of triglycerides is also known as the phosphatidic acid pathway, and it is mainly associated with the liver and adipose tissue. All membrane-localized enzymes are coloured dark green in the image. First, dihydroxyacetone phosphate (or glycerone phosphate) from glycolysis is used by the cytosolic enzyme glycerol-3-phosphate dehydrogenase [NAD(+)] to synthesize sn-glycerol 3-phosphate. Second, the mitochondrial outer membrane enzyme glycerol-3-phosphate acyltransferase esterifies an acyl-group to the sn-1 position of sn-glycerol 3-phosphate to form 1-acyl-sn-glycerol 3-phosphate (lysophosphatidic acid or LPA). The next three steps are localized to the endoplasmic reticulum membrane. The enzyme 1-acyl-sn-glycerol-3-phosphate acyltransferase converts LPA into phosphatidic acid (1,2-diacyl-sn-glycerol 3-phosphate) by esterifying an acyl-group to the sn-2 position of the glycerol backbone. Next, magnesium-dependent phosphatidate phosphatase catalyzes the conversion of phosphatidic acid into diacylglycerol. Last, the enzyme diacylglycerol O-acyltransferase synthesizes triacylglycerol from diacylglycerol and a fatty acyl-CoA.

Pathway: De Novo Triacylglycerol Biosynthesis TG(a-21:0/i-13:0/i-13:0) (SMP0106893, PW107934)